Novobiocin biosynthesis in Lactobacillus casei (strain Zhang)
Subsystem of Path2Models BMID000000141192, a genome-scale metabolic model of Lactobacillus casei (strain Zhang). It holds 1 reaction and 2 genes.
The model assigns no subsystems; reactions are grouped by the KEGG pathway of their KEGG reaction, so a group may be only a fragment of its pathway. Arrows are two-way because the pipeline did not curate directions.

reaction | equation | compartment | EC | gene rule | PMID
MNXR32524_i: L-tyrosine:2-oxoglutarate aminotransferase | 2-oxoglutarate + L-tyrosine zwitterion ⇌ 3-(4-hydroxyphenyl)pyruvate + L-glutamate | intracellular | 2.6.1.1, 2.6.1.5, 2.6.1.57, 2.6.1.9 | LCAZH_1414 or LCAZH_1424 | -